Path2Models BMID000000140643: C5-Branched dibasic acid metabolism
Organism: Terriglobus saanensis (strain ATCC BAA-1853 / DSM 23119 / SP1PR4)
5 reactions and 10 genes.
The model assigns no subsystems; reactions are grouped by the KEGG pathway of their KEGG reaction, so a group may be only a fragment of its pathway. Arrows are two-way because the pipeline did not curate directions.

1. R03898, EC 4.2.1.35
   H2O + citraconate(2-) <-> D-erythro-3-methylmalate(2-)  (intracellular)
   Genes: AciPR4_1134 or AciPR4_1135

2. (2R,3S)-3-methylmalate:NAD+ oxidoreductase, EC 1.1.1.85, 1.1.1.n5
   NADH(2-) + CO(2) + 2-oxobutanoate <-> D-erythro-3-methylmalate(2-) + NAD(+)  (intracellular)
   Genes: AciPR4_1136

3. (R)-2-Methylmalate hydro-lyase, EC 4.2.1.35
   H2O + citraconate(2-) <-> D-citramalate(2-)  (intracellular)
   Genes: AciPR4_1134 or AciPR4_1135

4. pyruvate:pyruvate acetaldehydetransferase (decarboxylating), EC 2.2.1.6, 4.1.3.18
   H(+) + 2 pyruvate <-> CO(2) + 2-acetyllactate  (intracellular)
   Genes: AciPR4_1130 or AciPR4_1131 or AciPR4_1478 or MetaCyc_GHYY_1142_MONOMER or MetaCyc_GHYY_1143_MONOMER

5. Itaconate:CoA ligase (ADP-forming), EC 6.2.1.5
   CoA + itaconate(2-) + ATP <-> itaconyl-CoA(5-) + ADP + phosphate  (intracellular)
   Genes: AciPR4_3148 or AciPR4_3149

Genes: AciPR4_1134, AciPR4_1135, AciPR4_1136, AciPR4_1130, AciPR4_1131, AciPR4_1478, MetaCyc_GHYY_1142_MONOMER, MetaCyc_GHYY_1143_MONOMER, AciPR4_3148, AciPR4_3149